One subsystem of Model Exported from COBRA Toolbox (hongzhonglu/yeast_GEM_multi_omics_analysis), a genome-scale metabolic model of Saccharomyces cerevisiae S288C: 19 reactions and 25 genes.

1. citrate to cis-aconitate(3-), cytoplasmic
   citrate <-> cis-aconitate + H2O  (cytoplasm)
   Genes: ACO1 [YLR304C]

2. cis-aconitate(3-) to isocitrate
   cis-aconitate + H2O <-> isocitrate  (cytoplasm)
   Genes: ACO1 [YLR304C]

3. isocitrate dehydrogenase (NADP)
   isocitrate + NADP(+) <-> 2-oxoglutarate + CO2 + NADPH  (cytoplasm)
   Genes: IDP2 [YLR174W]

4. fumarase, cytoplasmic
   fumarate + H2O <-> (S)-malate  (cytoplasm)
   Genes: FUM1 [YPL262W]

5. malate dehydrogenase, cytoplasmic
   (S)-malate + NAD <-> H+ + NADH + oxaloacetate  (cytoplasm)
   Genes: MDH2 [YOL126C]

6. malate dehydrogenase, peroxisomal
   (S)-malate + NAD <-> H+ + NADH + oxaloacetate  (cytoplasm)
   Genes: MDH3 [YDL078C]

7. citrate synthase, peroxisomal
   acetyl-CoA + H2O + oxaloacetate -> citrate + CoA + H+  (cytoplasm)
   Genes: CIT2 [YCR005C]

8. cis-aconitate(3-) to isocitrate
   cis-aconitate + H2O <-> isocitrate  (cytoplasm)
   Genes: ACO1 [YLR304C]

9. isocitrate dehydrogenase (NAD+)
   isocitrate + NAD -> 2-oxoglutarate + CO2 + NADH  (cytoplasm)
   Genes: IDH1 [YNL037C] and IDH2 [YOR136W]

10. oxoglutarate dehydrogenase (lipoamide)
   2-oxoglutarate + H+ + lipoamide -> CO2 + S(8)-succinyldihydrolipoamide  (cytoplasm)
   Genes: (KGD2 [YDR148C] and LPD1 [YFL018C] and KGD1 [YIL125W] and KGD4 [YFR049W]) or (KGD2 [YDR148C] and LPD1 [YFL018C] and KGD1 [YIL125W])

11. oxoglutarate dehydrogenase (dihydrolipoamide S-succinyltransferase)
   CoA + S(8)-succinyldihydrolipoamide -> dihydrolipoamide + succinyl-CoA  (cytoplasm)
   Genes: (KGD2 [YDR148C] and LPD1 [YFL018C] and KGD1 [YIL125W] and KGD4 [YFR049W]) or (KGD2 [YDR148C] and LPD1 [YFL018C] and KGD1 [YIL125W])

12. succinate-CoA ligase (ADP-forming)
   ADP + phosphate + succinyl-CoA -> ATP + CoA + succinate  (cytoplasm)
   Genes: LSC2 [YGR244C] and LSC1 [YOR142W]

13. fumarate reductase
   FADH2 + fumarate <-> FAD + H+ + succinate  (cytoplasm)
   Genes: FRD1 [YEL047C]
   Note: model.S(606,350) curated (PR #222)

14. succinate dehydrogenase (ubiquinone-6)
   succinate + ubiquinone-6 <-> fumarate + ubiquinol-6  (cytoplasm)
   Genes: (SDH4 [YDR178W] and SDH9 [YJL045W] and SDH3 [YKL141W] and SDH2 [YLL041C]) or (SDH4 [YDR178W] and SDH3 [YKL141W] and SDH1 [YKL148C] and SDH2 [YLL041C]) or (SHH4 [YLR164W] and SDH9 [YJL045W] and SDH3 [YKL141W] and SDH2 [YLL041C])

15. fumarase
   fumarate + H2O <-> (S)-malate  (cytoplasm)
   Genes: FUM1 [YPL262W]

16. malate dehydrogenase
   (S)-malate + NAD <-> H+ + NADH + oxaloacetate  (cytoplasm)
   Genes: MDH1 [YKL085W]

17. citrate synthase
   acetyl-CoA + H2O + oxaloacetate -> citrate + CoA + H+  (cytoplasm)
   Genes: CIT1 [YNR001C] or CIT3 [YPR001W]

18. citrate to cis-aconitate(3-)
   citrate <-> cis-aconitate + H2O  (cytoplasm)
   Genes: ACO1 [YLR304C]

19. isocitrate dehydrogenase
   isocitrate + NADP(+) -> 2-oxoglutarate + CO2 + NADPH  (cytoplasm)
   Genes: IDP1 [YDL066W]

Genes: ACO1, CIT1, CIT3, CIT2, FUM1, FRD1, IDH1, IDH2, IDP2, MDH1, MDH2, MDH3, KGD2, LPD1, KGD1, KGD4, SDH4, SDH9, SDH3, SDH2, SDH1, SHH4, LSC2, LSC1, IDP1

Subsystem: Citrate cycle (TCA cycle)